Organism: Mus musculus
Category: Metabolic
Propagated by homology from PW038630

Summary:
A triglyceride (TG, triacylglycerol, TAG, or triacylglyceride) is an ester derived from glycerol and three fatty acids. Triglycerides are the main constituents of body fat in humans and other animals, as well as vegetable fat. They are also present in the blood to enable the bidirectional transference of adipose fat and blood glucose from the liver, and are a major component of human skin oils. (Wikipedia) De novo biosynthesis of triglycerides is also known as the phosphatidic acid pathway, and it is mainly associated with the liver and adipose tissue. All membrane-localized enzymes are coloured dark green in the image. First, dihydroxyacetone phosphate (or glycerone phosphate) from glycolysis is used by the cytosolic enzyme glycerol-3-phosphate dehydrogenase [NAD(+)] to synthesize sn-glycerol 3-phosphate. Second, the mitochondrial outer membrane enzyme glycerol-3-phosphate acyltransferase esterifies an acyl-group to the sn-1 position of sn-glycerol 3-phosphate to form 1-acyl-sn-glycerol 3-phosphate (lysophosphatidic acid or LPA). The next three steps are localized to the endoplasmic reticulum membrane. The enzyme 1-acyl-sn-glycerol-3-phosphate acyltransferase converts LPA into phosphatidic acid (1,2-diacyl-sn-glycerol 3-phosphate) by esterifying an acyl-group to the sn-2 position of the glycerol backbone. Next, magnesium-dependent phosphatidate phosphatase catalyzes the conversion of phosphatidic acid into diacylglycerol. Last, the enzyme diacylglycerol O-acyltransferase synthesizes triacylglycerol from diacylglycerol and a fatty acyl-CoA.

Reactions among these elements:
1. Dihydroxyacetone phosphate + NADH => Glycerol 3-phosphate + NAD; catalysed by Glycerol-3-phosphate dehydrogenase [NAD(+)], cytoplasmic (Gpd1)
2. Octanoyl-CoA + Glycerol 3-phosphate => Coenzyme A + LysoPA(8:0/0:0); catalysed by Glycerol-3-phosphate acyltransferase (Gpam)
3. LysoPA(8:0/0:0) + Isononadecanoyl-CoA => Coenzyme A + PA(8:0/i-19:0); catalysed by 1-Acyl-sn-glycerol-3-phosphate acyltransferase (Agpat2)
4. PA(8:0/i-19:0) + Water => DG(8:0/i-19:0/0:0) + Phosphate; catalysed by Phosphatidate phosphatase (Lpin1)
5. DG(8:0/i-19:0/0:0) + Stearoyl-CoA => TG(8:0/i-19:0/18:0) + Coenzyme A; catalysed by Diacylglycerol O-acyltransferase

Proteins:
Glycerol-3-phosphate dehydrogenase [NAD(+)], cytoplasmic (Gpd1, P13707)

Metabolites:
Coenzyme A; DG(8:0/i-19:0/0:0); Dihydroxyacetone phosphate; Glycerol 3-phosphate; Hydrogen Ion; Isononadecanoyl-CoA; LysoPA(8:0/0:0); NAD; NADH; Octanoyl-CoA; PA(8:0/i-19:0); Phosphate; Stearoyl-CoA; TG(8:0/i-19:0/18:0); Water

Pathway: De Novo Triacylglycerol Biosynthesis TG(8:0/i-19:0/18:0) (PW147700)